D-Glutamine and D-glutamate metabolism in Chlamydia trachomatis L1/115
Subsystem of Path2Models BMID000000142398, a genome-scale metabolic model of Chlamydia trachomatis L1/115. It holds 3 reactions and 3 genes.
The model assigns no subsystems; reactions are grouped by the KEGG pathway of their KEGG reaction, so a group may be only a fragment of its pathway. Arrows are two-way because the pipeline did not curate directions.

1. UDP-N-acetylmuramoyl-L-alanine:D-glutamate ligase(ADP-forming), EC 6.3.2.9
   H(+) + ADP + phosphate + UDP-N-acetylmuramoyl-L-alanyl-D-glutamate(4-) <=> UDP-N-acetylmuramoyl-L-alaninate(3-) + ATP + D-glutamate  (intracellular)
   Genes: L1115_00807 or MetaCyc_GJU4_807_MONOMER

2. glutamate racemase, EC 5.1.1.3
   L-glutamate <=> D-glutamate  (intracellular)

3. UDP-N-acetylmuramate:L-alanine ligase (ADP-forming), EC 6.3.2.8
   H(+) + UDP-N-acetylmuramoyl-L-alaninate(3-) + ADP + phosphate <=> ATP + L-alanine zwitterion + UDP-N-acetyl-alpha-D-muramate  (intracellular)
   Genes: MetaCyc_GJU4_811_MONOMER